Glutathione metabolism - Nocardioides sp. Arc9.136
KEGG pathway nocr00480
Organism: Nocardioides sp. Arc9.136 (Prokaryotes > Bacteria > Actinomycetota > Nocardioides)
Genes are placed on KEGG's reference pathway by orthology. The organism may not use every step.
Only part of this genome's gene assignments is listed here.
Class: Metabolism > Metabolism of other amino acids

[Reactions]
* Glutathione => Glutathione disulfide. Hydrogen peroxide + 2 Glutathione <=> Glutathione disulfide + 2 H2O (R00274, EC 1.11.1.9). Catalysed by glutathione peroxidase: OSR43_00390.
* Glutathione => Cys-Gly + L-Glutamate. Glutathione + H2O <=> Cys-Gly + L-Glutamate (R00494, EC 3.4.19.13). Catalysed by gamma-glutamyltranspeptidase / glutathione hydrolase: ggt (OSR43_03825).
* Cys-Gly => Glycine + L-Cysteine. Cys-Gly + H2O <=> L-Cysteine + Glycine (R00899, EC 3.4.11.1, 3.4.11.2). Catalysed by leucyl aminopeptidase: OSR43_05430; aminopeptidase N: pepN (OSR43_06425), pepN (OSR43_10770).
* Glutathione + L-Amino acid => (5-L-Glutamyl)-L-amino acid + Cys-Gly. Glutathione + L-Amino acid <=> Cys-Gly + (5-L-Glutamyl)-L-amino acid (R01262, EC 2.3.2.2). Catalysed by gamma-glutamyltranspeptidase / glutathione hydrolase: ggt.
* R-S-Glutathione => R-S-Cysteinylglycine + L-Glutamate. R-S-Glutathione + H2O <=> R-S-Cysteinylglycine + L-Glutamate (R03916, EC 2.3.2.2). Catalysed by gamma-glutamyltranspeptidase / glutathione hydrolase: ggt.
* R-S-Cysteinylglycine => S-Substituted L-cysteine + Glycine. R-S-Cysteinylglycine + H2O <=> S-Substituted L-cysteine + Glycine (R04951, EC 3.4.11.1, 3.4.11.2). Catalysed by leucyl aminopeptidase: OSR43_05430; aminopeptidase N: pepN.
* NADP+ => NADPH. 6-Phospho-D-gluconate + NADP+ <=> D-Ribulose 5-phosphate + CO2 + NADPH + H+ (R01528, EC 1.1.1.44). Catalysed by 6-phosphogluconate dehydrogenase: gnd (OSR43_00025).
* NADP+ => NADPH. beta-D-Glucose 6-phosphate + NADP+ <=> D-Glucono-1,5-lactone 6-phosphate + NADPH + H+ (R02736, EC 1.1.1.363, 1.1.1.49). Catalysed by glucose-6-phosphate 1-dehydrogenase: zwf (OSR43_00250), zwf (OSR43_11700), zwf (OSR43_20295).
